Glycerolipid metabolism in an organism or community that the file does not name
Subsystem of GCF_022693545.1 (pascalaldo/bigg_models_data), a genome-scale metabolic model of an organism or community that the file does not name. It holds 3 reactions and 3 genes.
The model file names no subsystems; reactions are grouped by the subsystem or pathway that their identifiers have in BiGG, VMH, KEGG or MetaCyc, so a group may be only a fragment of its pathway.

reaction | equation | compartment | EC | gene rule | PMID
ALCD19y: Alcohol dehydrogenase  glycerol  NADP | D-Glyceraldehyde + H+ + Nicotinamide adenine dinucleotide phosphate - reduced ⇌ Glycerol + Nicotinamide adenine dinucleotide phosphate | cytosol | 1.1.1.2, 1.1.1.21, 1.1.1.372, 1.1.1.72 | CLOINNGCF_022693545_03110 | -
DHAK: Dihydroxyacetone kinase | ATP + Dihydroxyacetone → ADP + Dihydroxyacetone phosphate + H+ | cytosol | 2.7.1.29 | CLOINNGCF_022693545_09545 | -
GLYALDDr: D-Glyceraldehyde dehydrogenase | D-Glyceraldehyde + H2O + Nicotinamide adenine dinucleotide → (R)-Glycerate + 2 H+ + Nicotinamide adenine dinucleotide - reduced | cytosol | 1.2.1.3 | CLOINNGCF_022693545_02745 | -